Taurine and hypotaurine metabolism in Lactiplantibacillus plantarum
Subsystem of Lactobacillus plantarum strain P42 (Tjmoutinho/Lactobacillus), a genome-scale metabolic model of Lactiplantibacillus plantarum. It holds 3 reactions and 6 genes.
The model file names no subsystems; reactions are grouped by the subsystem or pathway that their identifiers have in BiGG, VMH, KEGG or MetaCyc, so a group may be only a fragment of its pathway.

reaction | equation | compartment | EC | gene rule | PMID
ATP:acetate phosphotransferase | ATP + Acetate <-> ADP + Acetylphosphate | cytosol | 2.7.2.1, 2.7.2.15 | 1590_._329_._peg_._1649 or 1590_._329_._peg_._1832 or 1590_._329_._peg_._3137 | -
acetyl-CoA:phosphate acetyltransferase | Phosphate + Acetyl-CoA <-> CoA + Acetylphosphate | cytosol | 2.3.1.8 | 1590_._329_._peg_._1551 | -
L-arginine:taurine amidinotransferase | L-Arginine + Taurine <-> Ornithine + Taurocyamine | cytosol | 2.1.4.1 | 1590_._329_._peg_._164 or 1590_._329_._peg_._227 | -

Genes: 1590_._329_._peg_._1649, 1590_._329_._peg_._1832, 1590_._329_._peg_._3137, 1590_._329_._peg_._164, 1590_._329_._peg_._227, 1590_._329_._peg_._1551